One subsystem of AGORA2 Salmonella enterica subsp enterica serovar Agona str 40 E 08, a genome-scale metabolic model of Salmonella enterica subsp enterica serovar Agona str 40 E 08, version 2.01: 206 reactions and 68 genes (part 1 of 2).

1. 2-Acyl-1-(1-alkenyl)-sn-glycero-3-phosphate hydrolase
   2-Acyl-1-(1-Alkenyl)-Sn-Glycero-3-Phosphate + H2O <-> 1-Alkenyl-2-acylglycerol + 2 H+ + phosphate  (cytosol)
   Genes: WP_000830109.1

2. CDPcholine:1-alkenyl-2-acylglycerol cholinephosphotransferase
   1-Alkenyl-2-acylglycerol + CDPcholine <-> Choline plasmalogen + CMP + H+  (cytosol)
   Genes: WP_000040012.1

3. 1-Alkyl-2-acylglycerol: choline phosphotransferase
   1-alkyl 2-acylglycerol + CDPcholine <-> 1-alkyl 2-acylglycerol 3-phosphocholine + CMP + H2O + H+  (cytosol)
   Genes: WP_000052221.1

4. Acetyl-CoA:1-alkyl-sn-glycero-3-phosphate 2-O-acetyltransferase
   1-alkyl-sn-glycerol 3-phosphate(1-) + Acetyl-CoA + H+ <-> 2-Acetyl-1-alkyl-sn-glycero-3-phosphate + CoA  (cytosol)
   Genes: WP_001263885.1 or SA40A_RS13315

5. 14-methyl-hexa-decanoyl-ACP[acyl-carrier-protein] transferase, EC 2.3.1.180
   14-methyl-hexa-decanoyl-ACP + CoA <-> acyl carrier protein + fa12coa,Anteiso-C17:0 CoA Anteisoheptadecanoyl-CoA  (cytosol)
   Genes: SA40A_RS13850

6. 2-methylbutanoyl-CoA[acyl-carrier-protein] transferase, EC 2.3.1.180
   2-methylbutanoyl-CoA(4-) + acyl carrier protein <-> 2-methylbutanoyl-ACP,2-methylbutyryl-ACP + CoA  (cytosol)
   Genes: SA40A_RS13850

7. 12-methyl-tetra-decanoyl-ACP[acyl-carrier-protein] transferase, EC 2.3.1.180
   12-methyl-tetra-decanoyl-ACP + CoA <-> acyl carrier protein + fa4coa,Anteiso-C15:0 CoA Anteisopentadecanoyl-CoA  (cytosol)
   Genes: SA40A_RS13850

8. 2-methylpropionyl-CoA[acyl-carrier-protein] transferase, EC 2.3.1.180
   acyl carrier protein + isobutyryl-CoA(4-) <-> 2-methylpropionyl-ACP,isobutyryl-ACP + CoA  (cytosol)
   Genes: SA40A_RS13850

9. 14-methyl-pentadecanoyl-ACP[acyl-carrier-protein] transferase, EC 2.3.1.180
   14-methyl-pentadecanoyl-ACP + CoA <-> acyl carrier protein + fa6coa,Iso-C16:0 CoA Isohexadecanoyl-CoA  (cytosol)
   Genes: SA40A_RS13850

10. 15-methyl-hexa-decanoyl-ACP[acyl-carrier-protein] transferase, EC 2.3.1.180
   15-methyl-hexa-decanoyl-ACP + CoA <-> acyl carrier protein + fa11coa, Iso-C17:0 CoA Isoheptadecanoyl-CoA  (cytosol)
   Genes: SA40A_RS13850

11. 13-methyl-tetra-decanoyl-ACP[acyl-carrier-protein] transferase, EC 2.3.1.180
   13-methyl-tetra-decanoyl-ACP + CoA <-> acyl carrier protein + fa3coa,Iso-C15:0 CoA Isopentadecanoyl-CoA  (cytosol)
   Genes: SA40A_RS13850

12. 12-methyl-tridecanoyl-ACP[acyl-carrier-protein] transferase, EC 2.3.1.180
   12-methyl-tridecanoyl-ACP + CoA <-> acyl carrier protein + fa1coa,Iso-C14:0 CoA Isotetradecanoyl-CoA  (cytosol)
   Genes: SA40A_RS13850

13. 3-methylbutanoyl-CoA[acyl-carrier-protein] transferase, EC 2.3.1.180
   acyl carrier protein + Isovaleryl-CoA <-> 3-methylbutanoyl-ACP,isovaleryl-ACP + CoA  (cytosol)
   Genes: SA40A_RS13850

14. hexadecanoyl-ACP[acyl-carrier-protein] transferase, EC 2.3.1.180
   CoA + Palmitoyl-ACP (n-C16:0ACP) <-> acyl carrier protein + Palmitoyl-CoA (n-C16:0CoA)  (cytosol)
   Genes: SA40A_RS13850

15. stearyl-ACP[acyl-carrier-protein] transferase, EC 2.3.1.180
   CoA + Octadecanoyl-ACP (n-C18:0ACP) <-> acyl carrier protein + Stearoyl-CoA (n-C18:0CoA)  (cytosol)
   Genes: SA40A_RS13850

16. tetradecanoyl-ACP[acyl-carrier-protein] transferase, EC 2.3.1.180
   CoA + Myristoyl-ACP (n-C14:0ACP) <-> acyl carrier protein + Tetradecanoyl-CoA (n-C14:0CoA)  (cytosol)
   Genes: SA40A_RS13850

17. myristoyl-1-acylglycerol-3-phosphate O-acyltransferase, EC 2.3.1.51
   1-tetradecanoyl-sn-glycerol 3-phosphate + Tetradecanoyl-CoA (n-C14:0CoA) -> CoA + 1,2-ditetradecanoyl-sn-glycerol 3-phosphate  (cytosol)
   Genes: WP_000965730.1 or SA40A_RS07255

18. CDP-diacylglycerol synthetase (n-C14:0), EC 2.7.7.41
   CTP + H+ + 1,2-ditetradecanoyl-sn-glycerol 3-phosphate -> CDP-1,2-ditetradecanoylglycerol + Diphosphate  (cytosol)
   Genes: WP_000922422.1 or SA40A_RS27975

19. CDP-Diacylglycerol pyrophostatase (n-C14:0), EC 3.6.1.26
   CDP-1,2-ditetradecanoylglycerol + H2O -> CMP + 2 H+ + 1,2-ditetradecanoyl-sn-glycerol 3-phosphate  (cytosol)
   Genes: WP_000750756.1 or SA40A_RS25035

20. Phosphatidylglycerol synthase (n-C14:0), EC 2.7.8.5
   CDP-1,2-ditetradecanoylglycerol + Glycerol 3-phosphate -> CMP + H+ + Phosphatidylglycerophosphate (ditetradecanoyl, n-C14:0)  (cytosol)
   Genes: WP_001160192.1 or SA40A_RS16770

21. phosphatidylglycerol phosphate phosphatase (n-C14:0), EC 3.1.3.27
   H2O + Phosphatidylglycerophosphate (ditetradecanoyl, n-C14:0) -> Phosphatidylglycerol (ditetradecanoyl, n-C14:0) + phosphate  (cytosol)
   Genes: (SA40A_RS10750 or WP_000154063.1) or (WP_000948651.1 or SA40A_RS18070)

22. myristoyl-cardiolipin synthase, EC 2.7.8.-
   2 Phosphatidylglycerol (ditetradecanoyl, n-C14:0) <-> cardiolipin (tetratetradecanoyl, n-C14:0) + Glycerol  (cytosol)
   Genes: SA40A_RS27635 or SA40A_RS17925

23. palmitoyl-cardiolipin synthase, EC 2.7.8.-
   2 Phosphatidylglycerol (dihexadecanoyl, n-C16:0) <-> cardiolipin (tetrahexadecanoyl, n-C16:0) + Glycerol  (cytosol)
   Genes: SA40A_RS17925 or SA40A_RS27635

24. stearoyl-cardiolipin synthase, EC 2.7.8.-
   2 Phosphatidylglycerol (dioctadecanoyl, n-C18:0) <-> cardiolipin (tetraoctadecanoyl, n-C18:0) + Glycerol  (cytosol)
   Genes: SA40A_RS17925 or SA40A_RS27635

25. anteisopentadecanoyl-cardiolipin synthase, EC 2.7.8.-
   2 Phosphatidylglycerol (12-methyl-tetradecanoyl, anteiso-C15) <-> cardiolipin (12-methyl-tetradecanoyl, anteiso-C15) + Glycerol  (cytosol)
   Genes: SA40A_RS17925 or SA40A_RS27635

26. anteisoheptadecanoyl-cardiolipin synthase, EC 2.7.8.-
   2 Phosphatidylglycerol (14-methyl-hexadecanoyl, anteiso-C17) <-> cardiolipin (14-methyl-hexadecanoyl, anteiso-C17) + Glycerol  (cytosol)
   Genes: SA40A_RS17925 or SA40A_RS27635

27. isotetradecanoyl-cardiolipin synthase, EC 2.7.8.-
   2 Phosphatidylglycerol (12-methyltridecanoyl, iso-C14) <-> cardiolipin (12-methyl-tridecanoyl, iso-C14) + Glycerol  (cytosol)
   Genes: SA40A_RS17925 or SA40A_RS27635

28. isopentadecanoyl-cardiolipin synthase, EC 2.7.8.-
   2 Phosphatidylglycerol (13-methyltetradecanoyl, iso-C15) <-> cardiolipin (13-methyl-tetradecanoyl, iso-C15) + Glycerol  (cytosol)
   Genes: SA40A_RS27635 or SA40A_RS17925

29. isohexadecanoyl-cardiolipin synthase, EC 2.7.8.-
   2 Phosphatidylglycerol (14-methylpentadecanoyl, iso-C16) <-> cardiolipin (14-methyl-pentadecanoyl, iso-C16) + Glycerol  (cytosol)
   Genes: SA40A_RS17925 or SA40A_RS27635

30. isoheptadecanoyl-cardiolipin synthase, EC 2.7.8.-
   2 Phosphatidylglycerol (15-methyl-hexadecanoyl, iso-C17) <-> cardiolipin (15-methyl-hexadecanoyl, iso-C17) + Glycerol  (cytosol)
   Genes: SA40A_RS27635 or SA40A_RS17925

31. Glycerol dehydrogenase, EC 1.1.1.6
   Glycerol + NAD+ -> glycerone + H+ + NADH  (cytosol)
   Genes: (WP_000258843.1 or SA40A_RS11590 or SA40A_RS16360 or SA40A_RS25245 or WP_000374043.1) or (SA40A_RS16360 or SA40A_RS11590 or WP_000258843.1 or WP_000374043.1 or SA40A_RS25245)

32. Glycerol Kinase, EC 2.7.1.30
   ATP + Glycerol -> ADP + Glycerol 3-phosphate + H+  (cytosol)
   Genes: WP_000136808.1 or SA40A_RS25360

33. glycerol-3-phosphate acyltransferase (C12:0), EC 2.3.1.15
   Dodecanoyl-ACP (n-C12:0ACP) + Glycerol 3-phosphate -> 1-acyl-sn-glycerol 3-phosphate(2-) + acyl carrier protein  (cytosol)
   Genes: (SA40A_RS22040 or WP_001272784.1) or (SA40A_RS13860 and SA40A_RS19790)

34. 1-tetradecanoyl-sn-glycerol 3-phosphate O-acyltransferase (n-C12:0), EC 2.3.1.51
   1-acyl-sn-glycerol 3-phosphate(2-) + Dodecanoyl-ACP (n-C12:0ACP) -> acyl carrier protein + 1,2-didodecanoyl-sn-glycerol 3-phosphate  (cytosol)
   Genes: WP_000965730.1 or SA40A_RS07255

35. CDP-diacylglycerol synthetase (n-C12:0), EC 2.7.7.41
   CTP + H+ + 1,2-didodecanoyl-sn-glycerol 3-phosphate -> CDP-1,2-didodecanoylglycerol + Diphosphate  (cytosol)
   Genes: SA40A_RS27975 or WP_000922422.1

36. CDP-Diacylglycerol pyrophostatase (n-C12:0), EC 3.6.1.26
   CDP-1,2-didodecanoylglycerol + H2O -> CMP + 2 H+ + 1,2-didodecanoyl-sn-glycerol 3-phosphate  (cytosol)
   Genes: SA40A_RS25035 or WP_000750756.1

37. Phosphatidylglycerol synthase (n-C12:0), EC 2.7.8.5
   CDP-1,2-didodecanoylglycerol + Glycerol 3-phosphate -> CMP + H+ + Phosphatidylglycerophosphate (didodecanoyl, n-C12:0)  (cytosol)
   Genes: SA40A_RS16770 or WP_001160192.1

38. phosphatidylglycerol phosphate phosphatase (n-C14:0), EC 3.1.3.27
   H2O + Phosphatidylglycerophosphate (didodecanoyl, n-C12:0) -> Phosphatidylglycerol (didodecanoyl, n-C12:0) + phosphate  (cytosol)
   Genes: (WP_000154063.1 or SA40A_RS10750) or (SA40A_RS18070 or WP_000948651.1)

39. Phosphatidylserine syntase (n-C12:0), EC 2.7.8.8
   CDP-1,2-didodecanoylglycerol + L-serine -> CMP + H+ + phosphatidylserine (didodecanoyl, n-C12:0)  (cytosol)
   Genes: SA40A_RS20750

40. Phosphatidylserine decarboxylase (n-C12:0), EC 4.1.1.65
   H+ + phosphatidylserine (didodecanoyl, n-C12:0) -> CO2 + phosphatidylethanolamine (didodecanoyl, n-C12:0)  (cytosol)
   Genes: SA40A_RS14165

41. Lysophospholipase L1 (2-acylglycerophosphotidate, n-C12:0), EC 3.1.1.5
   1-acyl-sn-glycerol 3-phosphate(2-) + H2O -> laurate + Glycerol 3-phosphate + H+  (cytosol)
   Genes: SA40A_RS25660 or WP_000487685.1

42. glycerol-3-phosphate acyltransferase (C14:0), EC 2.3.1.15
   Glycerol 3-phosphate + Myristoyl-ACP (n-C14:0ACP) -> 1-tetradecanoyl-sn-glycerol 3-phosphate + acyl carrier protein  (cytosol)
   Genes: (SA40A_RS22040 or WP_001272784.1) or (SA40A_RS19790 and SA40A_RS13860)

43. 1-tetradecanoyl-sn-glycerol 3-phosphate O-acyltransferase (n-C14:0), EC 2.3.1.51
   1-tetradecanoyl-sn-glycerol 3-phosphate + Myristoyl-ACP (n-C14:0ACP) -> acyl carrier protein + 1,2-ditetradecanoyl-sn-glycerol 3-phosphate  (cytosol)
   Genes: WP_000965730.1 or SA40A_RS07255

44. Lysophospholipase L1 (2-acylglycerophosphotidate, n-C14:0), EC 3.1.1.5
   1-tetradecanoyl-sn-glycerol 3-phosphate + H2O -> Glycerol 3-phosphate + H+ + tetradecanoate (n-C14:0)  (cytosol)
   Genes: WP_000487685.1 or SA40A_RS25660

45. glycerol-3-phosphate acyltransferase (C14:1), EC 2.3.1.15
   Glycerol 3-phosphate + cis-tetradec-7-enoyl-[acyl-carrier protein] (n-C14:1) -> 1-tetradec-7-enoyl-sn-glycerol 3-phosphate + acyl carrier protein  (cytosol)
   Genes: (WP_001272784.1 or SA40A_RS22040) or (SA40A_RS13860 and SA40A_RS19790)

46. 1-tetradec-7-enoyl-sn-glycerol 3-phosphate O-acyltransferase (n-C14:1), EC 2.3.1.51
   1-tetradec-7-enoyl-sn-glycerol 3-phosphate + cis-tetradec-7-enoyl-[acyl-carrier protein] (n-C14:1) -> acyl carrier protein + 1,2-ditetradec-7-enoyl-sn-glycerol 3-phosphate  (cytosol)
   Genes: WP_000965730.1 or SA40A_RS07255

47. CDP-diacylglycerol synthetase (n-C14:1), EC 2.7.7.41
   CTP + H+ + 1,2-ditetradec-7-enoyl-sn-glycerol 3-phosphate -> CDP-1,2-ditetradec-7-enoylglycerol + Diphosphate  (cytosol)
   Genes: WP_000922422.1 or SA40A_RS27975

48. CDP-Diacylglycerol pyrophostatase (n-C14:1), EC 3.6.1.26
   CDP-1,2-ditetradec-7-enoylglycerol + H2O -> CMP + 2 H+ + 1,2-ditetradec-7-enoyl-sn-glycerol 3-phosphate  (cytosol)
   Genes: WP_000750756.1 or SA40A_RS25035

49. Phosphatidylglycerol synthase (n-C14:1), EC 2.7.8.5
   CDP-1,2-ditetradec-7-enoylglycerol + Glycerol 3-phosphate -> CMP + H+ + Phosphatidylglycerophosphate (ditetradec-7-enoyl, n-C14:1)  (cytosol)
   Genes: WP_001160192.1 or SA40A_RS16770

50. phosphatidylglycerol phosphate phosphatase (n-C14:1), EC 3.1.3.27
   H2O + Phosphatidylglycerophosphate (ditetradec-7-enoyl, n-C14:1) -> Phosphatidylglycerol (ditetradec-7-enoyl, n-C14:1) + phosphate  (cytosol)
   Genes: (WP_000154063.1 or SA40A_RS10750) or (WP_000948651.1 or SA40A_RS18070)

51. Phosphatidylserine syntase (n-C14:1), EC 2.7.8.8
   CDP-1,2-ditetradec-7-enoylglycerol + L-serine -> CMP + H+ + phosphatidylserine (ditetradec-7-enoyl, n-C14:1)  (cytosol)
   Genes: SA40A_RS20750

52. Phosphatidylserine decarboxylase (n-C14:1), EC 4.1.1.65
   H+ + phosphatidylserine (ditetradec-7-enoyl, n-C14:1) -> CO2 + phosphatidylethanolamine (ditetradec-7-enoyl, n-C14:1)  (cytosol)
   Genes: SA40A_RS14165

53. Lysophospholipase L1 (2-acylglycerophosphotidate, n-C14:1), EC 3.1.1.5
   1-tetradec-7-enoyl-sn-glycerol 3-phosphate + H2O -> Glycerol 3-phosphate + H+ + tetradecenoate (n-C14:1)  (cytosol)
   Genes: SA40A_RS25660 or WP_000487685.1

54. glycerol-3-phosphate acyltransferase (C16:0), EC 2.3.1.15
   Glycerol 3-phosphate + Palmitoyl-ACP (n-C16:0ACP) -> 1-hexadecanoyl-sn-glycerol 3-phosphate + acyl carrier protein  (cytosol)
   Genes: (SA40A_RS22040 or WP_001272784.1) or (SA40A_RS19790 and SA40A_RS13860)

55. palmitoyl-1-acylglycerol-3-phosphate O-acyltransferase, EC 2.3.1.51
   1-hexadecanoyl-sn-glycerol 3-phosphate + Palmitoyl-CoA (n-C16:0CoA) -> CoA + 1,2-dihexadecanoyl-sn-glycerol 3-phosphate  (cytosol)
   Genes: SA40A_RS07255 or WP_000965730.1

56. CDP-diacylglycerol synthetase (n-C16:0), EC 2.7.7.41
   CTP + H+ + 1,2-dihexadecanoyl-sn-glycerol 3-phosphate -> CDP-1,2-dihexadecanoylglycerol + Diphosphate  (cytosol)
   Genes: WP_000922422.1 or SA40A_RS27975

57. CDP-Diacylglycerol pyrophostatase (n-C16:0), EC 3.6.1.26
   CDP-1,2-dihexadecanoylglycerol + H2O -> CMP + 2 H+ + 1,2-dihexadecanoyl-sn-glycerol 3-phosphate  (cytosol)
   Genes: SA40A_RS25035 or WP_000750756.1

58. Phosphatidylglycerol synthase (n-C16:0), EC 2.7.8.5
   CDP-1,2-dihexadecanoylglycerol + Glycerol 3-phosphate -> CMP + H+ + Phosphatidylglycerophosphate (dihexadecanoyl, n-C16:0)  (cytosol)
   Genes: SA40A_RS16770 or WP_001160192.1

59. phosphatidylglycerol phosphate phosphatase (n-C16:0), EC 3.1.3.27
   H2O + Phosphatidylglycerophosphate (dihexadecanoyl, n-C16:0) -> Phosphatidylglycerol (dihexadecanoyl, n-C16:0) + phosphate  (cytosol)
   Genes: (WP_000154063.1 or SA40A_RS10750) or (SA40A_RS18070 or WP_000948651.1)

60. Phosphatidylserine syntase (n-C16:0), EC 2.7.8.8
   CDP-1,2-dihexadecanoylglycerol + L-serine -> CMP + H+ + phosphatidylserine (dihexadecanoyl, n-C16:0)  (cytosol)
   Genes: SA40A_RS20750

61. Phosphatidylserine decarboxylase (n-C16:0), EC 4.1.1.65
   H+ + phosphatidylserine (dihexadecanoyl, n-C16:0) -> CO2 + phosphatidylethanolamine (dihexadecanoyl, n-C16:0)  (cytosol)
   Genes: SA40A_RS14165

62. 1-hexadecanoyl-sn-glycerol 3-phosphate O-acyltransferase (n-C16:0), EC 2.3.1.51
   1-hexadecanoyl-sn-glycerol 3-phosphate + Palmitoyl-ACP (n-C16:0ACP) -> acyl carrier protein + 1,2-dihexadecanoyl-sn-glycerol 3-phosphate  (cytosol)
   Genes: WP_000965730.1 or SA40A_RS07255

63. Lysophospholipase L1 (2-acylglycerophosphotidate, n-C16:0), EC 3.1.1.5
   1-hexadecanoyl-sn-glycerol 3-phosphate + H2O -> Glycerol 3-phosphate + H+ + Hexadecanoate (n-C16:0)  (cytosol)
   Genes: WP_000487685.1 or SA40A_RS25660

64. glycerol-3-phosphate acyltransferase (C16:1), EC 2.3.1.15
   Glycerol 3-phosphate + cis-hexadec-9-enoyl-[acyl-carrier protein] (n-C16:1) -> 1-hexadec-9-enoyl-sn-glycerol 3-phosphate + acyl carrier protein  (cytosol)
   Genes: (SA40A_RS22040 or WP_001272784.1) or (SA40A_RS19790 and SA40A_RS13860)

65. 1-hexadec-7-enoyl-sn-glycerol 3-phosphate O-acyltransferase (n-C16:1), EC 2.3.1.51
   1-hexadec-9-enoyl-sn-glycerol 3-phosphate + cis-hexadec-9-enoyl-[acyl-carrier protein] (n-C16:1) -> acyl carrier protein + 1,2-dihexadec-9-enoyl-sn-glycerol 3-phosphate  (cytosol)
   Genes: SA40A_RS07255 or WP_000965730.1

66. CDP-diacylglycerol synthetase (n-C16:1), EC 2.7.7.41
   CTP + H+ + 1,2-dihexadec-9-enoyl-sn-glycerol 3-phosphate -> CDP-1,2-dihexadec-9-enoylglycerol + Diphosphate  (cytosol)
   Genes: SA40A_RS27975 or WP_000922422.1

67. CDP-Diacylglycerol pyrophostatase (n-C16:1), EC 3.6.1.26
   CDP-1,2-dihexadec-9-enoylglycerol + H2O -> CMP + 2 H+ + 1,2-dihexadec-9-enoyl-sn-glycerol 3-phosphate  (cytosol)
   Genes: SA40A_RS25035 or WP_000750756.1

68. Phosphatidylglycerol synthase (n-C16:1), EC 2.7.8.5
   CDP-1,2-dihexadec-9-enoylglycerol + Glycerol 3-phosphate -> CMP + H+ + Phosphatidylglycerophosphate (dihexadec-9-enoyl, n-C16:1)  (cytosol)
   Genes: WP_001160192.1 or SA40A_RS16770

69. phosphatidylglycerol phosphate phosphatase (n-C16:1), EC 3.1.3.27
   H2O + Phosphatidylglycerophosphate (dihexadec-9-enoyl, n-C16:1) -> Phosphatidylglycerol (dihexadec-9-enoyl, n-C16:1) + phosphate  (cytosol)
   Genes: (SA40A_RS10750 or WP_000154063.1) or (WP_000948651.1 or SA40A_RS18070)

70. Phosphatidylserine syntase (n-C16:1), EC 2.7.8.8
   CDP-1,2-dihexadec-9-enoylglycerol + L-serine -> CMP + H+ + phosphatidylserine (dihexadec-9-enoyl, n-C16:1)  (cytosol)
   Genes: SA40A_RS20750

71. Phosphatidylserine decarboxylase (n-C16:1), EC 4.1.1.65
   H+ + phosphatidylserine (dihexadec-9-enoyl, n-C16:1) -> CO2 + phosphatidylethanolamine (dihexadec-9enoyl, n-C16:1)  (cytosol)
   Genes: SA40A_RS14165

72. Lysophospholipase L1 (2-acylglycerophosphotidate, n-C16:1), EC 3.1.1.5
   1-hexadec-9-enoyl-sn-glycerol 3-phosphate + H2O -> Glycerol 3-phosphate + H+ + Hexadecenoate (n-C16:1)  (cytosol)
   Genes: WP_000487685.1 or SA40A_RS25660

73. glycerol-3-phosphate acyltransferase (C18:0), EC 2.3.1.15
   Glycerol 3-phosphate + Octadecanoyl-ACP (n-C18:0ACP) -> 1-octadecanoyl-sn-glycerol 3-phosphate + acyl carrier protein  (cytosol)
   Genes: (WP_001272784.1 or SA40A_RS22040) or (SA40A_RS13860 and SA40A_RS19790)

74. stearoyl-1-acylglycerol-3-phosphate O-acyltransferase, EC 2.3.1.51
   1-octadecanoyl-sn-glycerol 3-phosphate + Stearoyl-CoA (n-C18:0CoA) -> CoA + 1,2-dioctadecanoyl-sn-glycerol 3-phosphate  (cytosol)
   Genes: WP_000965730.1 or SA40A_RS07255

75. CDP-diacylglycerol synthetase (n-C18:0), EC 2.7.7.41
   CTP + H+ + 1,2-dioctadecanoyl-sn-glycerol 3-phosphate -> CDP-1,2-dioctadecanoylglycerol + Diphosphate  (cytosol)
   Genes: WP_000922422.1 or SA40A_RS27975

76. CDP-Diacylglycerol pyrophostatase (n-C18:0), EC 3.6.1.26
   CDP-1,2-dioctadecanoylglycerol + H2O -> CMP + 2 H+ + 1,2-dioctadecanoyl-sn-glycerol 3-phosphate  (cytosol)
   Genes: WP_000750756.1 or SA40A_RS25035

77. Phosphatidylglycerol synthase (n-C18:0), EC 2.7.8.5
   CDP-1,2-dioctadecanoylglycerol + Glycerol 3-phosphate -> CMP + H+ + Phosphatidylglycerophosphate (dioctadecanoyl, n-C18:0)  (cytosol)
   Genes: WP_001160192.1 or SA40A_RS16770

78. phosphatidylglycerol phosphate phosphatase (n-C18:0), EC 3.1.3.27
   H2O + Phosphatidylglycerophosphate (dioctadecanoyl, n-C18:0) -> Phosphatidylglycerol (dioctadecanoyl, n-C18:0) + phosphate  (cytosol)
   Genes: (WP_000154063.1 or SA40A_RS10750) or (SA40A_RS18070 or WP_000948651.1)

79. Phosphatidylserine syntase (n-C18:0), EC 2.7.8.8
   CDP-1,2-dioctadecanoylglycerol + L-serine -> CMP + H+ + phosphatidylserine (dioctadecanoyl, n-C18:0)  (cytosol)
   Genes: SA40A_RS20750

80. Phosphatidylserine decarboxylase (n-C18:0), EC 4.1.1.65
   H+ + phosphatidylserine (dioctadecanoyl, n-C18:0) -> CO2 + phosphatidylethanolamine (dioctadecanoyl, n-C18:0)  (cytosol)
   Genes: SA40A_RS14165

81. 1-octadecanoyl-sn-glycerol 3-phosphate O-acyltransferase (n-C18:0), EC 2.3.1.51
   1-octadecanoyl-sn-glycerol 3-phosphate + Octadecanoyl-ACP (n-C18:0ACP) -> acyl carrier protein + 1,2-dioctadecanoyl-sn-glycerol 3-phosphate  (cytosol)
   Genes: WP_000965730.1 or SA40A_RS07255

82. Lysophospholipase L1 (2-acylglycerophosphotidate, n-C18:0), EC 3.1.1.5
   1-octadecanoyl-sn-glycerol 3-phosphate + H2O -> Glycerol 3-phosphate + H+ + octadecanoate (n-C18:0)  (cytosol)
   Genes: SA40A_RS25660 or WP_000487685.1

83. glycerol-3-phosphate acyltransferase (C18:1), EC 2.3.1.15
   Glycerol 3-phosphate + cis-octadec-11-enoyl-[acyl-carrier protein] (n-C18:1) -> 1-octadec-11-enoyl-sn-glycerol 3-phosphate + acyl carrier protein  (cytosol)
   Genes: (WP_001272784.1 or SA40A_RS22040) or (SA40A_RS13860 and SA40A_RS19790)

84. 1-octadec-7-enoyl-sn-glycerol 3-phosphate O-acyltransferase (n-C18:1), EC 2.3.1.51
   1-octadec-11-enoyl-sn-glycerol 3-phosphate + cis-octadec-11-enoyl-[acyl-carrier protein] (n-C18:1) -> acyl carrier protein + 1,2-dioctadec-11-enoyl-sn-glycerol 3-phosphate  (cytosol)
   Genes: WP_000965730.1 or SA40A_RS07255

85. CDP-diacylglycerol synthetase (n-C18:1), EC 2.7.7.41
   CTP + H+ + 1,2-dioctadec-11-enoyl-sn-glycerol 3-phosphate -> CDP-1,2-dioctadec-11-enoylglycerol + Diphosphate  (cytosol)
   Genes: WP_000922422.1 or SA40A_RS27975

86. CDP-Diacylglycerol pyrophostatase (n-C18:1), EC 3.6.1.26
   CDP-1,2-dioctadec-11-enoylglycerol + H2O -> CMP + 2 H+ + 1,2-dioctadec-11-enoyl-sn-glycerol 3-phosphate  (cytosol)
   Genes: WP_000750756.1 or SA40A_RS25035

87. Phosphatidylglycerol synthase (n-C18:1), EC 2.7.8.5
   CDP-1,2-dioctadec-11-enoylglycerol + Glycerol 3-phosphate -> CMP + H+ + Phosphatidylglycerophosphate (dioctadec-11-enoyl, n-C18:1)  (cytosol)
   Genes: WP_001160192.1 or SA40A_RS16770

88. phosphatidylglycerol phosphate phosphatase (n-C18:1), EC 3.1.3.27
   H2O + Phosphatidylglycerophosphate (dioctadec-11-enoyl, n-C18:1) -> Phosphatidylglycerol (dioctadec-11-enoyl, n-C18:1) + phosphate  (cytosol)
   Genes: (SA40A_RS10750 or WP_000154063.1) or (WP_000948651.1 or SA40A_RS18070)

89. Phosphatidylserine syntase (n-C18:1), EC 2.7.8.8
   CDP-1,2-dioctadec-11-enoylglycerol + L-serine -> CMP + H+ + phosphatidylserine (dioctadec-11-enoyl, n-C18:1)  (cytosol)
   Genes: SA40A_RS20750

90. Phosphatidylserine decarboxylase (n-C18:1), EC 4.1.1.65
   H+ + phosphatidylserine (dioctadec-11-enoyl, n-C18:1) -> CO2 + phosphatidylethanolamine (dioctadec-11-enoyl, n-C18:1)  (cytosol)
   Genes: SA40A_RS14165

91. Lysophospholipase L1 (2-acylglycerophosphotidate, n-C18:1), EC 3.1.1.5
   1-octadec-11-enoyl-sn-glycerol 3-phosphate + H2O -> Glycerol 3-phosphate + H+ + octadecenoate (n-C18:1)  (cytosol)
   Genes: WP_000487685.1 or SA40A_RS25660

92. anteisopentadecanoyl-glycerol-3-phosphate O-acyltransferase, EC 2.3.1.15
   fa4coa,Anteiso-C15:0 CoA Anteisopentadecanoyl-CoA + Glycerol 3-phosphate + H+ -> 1-anteisopentadecanoyl-sn-glycerol 3-phosphate (12-methyl-tetradecanoyl, anteiso-C15) + CoA  (cytosol)
   Genes: (WP_001272784.1 or SA40A_RS22040) or (SA40A_RS19790 and SA40A_RS13860)

93. anteisopentadecanoyl-1-acylglycerol-3-phosphate O-acyltransferase, EC 2.3.1.51
   1-anteisopentadecanoyl-sn-glycerol 3-phosphate (12-methyl-tetradecanoyl, anteiso-C15) + fa4coa,Anteiso-C15:0 CoA Anteisopentadecanoyl-CoA -> CoA + H+ + 1,2-dianteisopentadecanoyl-sn-glycerol 3-phosphate (12-methyl-tetradecanoyl, anteiso-C15)  (cytosol)
   Genes: SA40A_RS07255 or WP_000965730.1

94. anteisopentadecanoyl-phosphatidate cytidylyltransferase, EC 2.7.7.41
   CTP + H+ + 1,2-dianteisopentadecanoyl-sn-glycerol 3-phosphate (12-methyl-tetradecanoyl, anteiso-C15) -> CDP-1,2-dianteisopentadecanoylglycerol (12-methyl-tetradecanoyl, anteiso-C15) + Diphosphate  (cytosol)
   Genes: SA40A_RS27975 or WP_000922422.1

95. anteisopentadecanoyl-CDPdiacylglycerolsn-glycerol-3-phosphate 3-phosphatidyltransferase, EC 2.7.8.5
   CDP-1,2-dianteisopentadecanoylglycerol (12-methyl-tetradecanoyl, anteiso-C15) + Glycerol 3-phosphate -> CMP + H+ + Phosphatidylglycerophosphate (12-methyl-tetradecanoyl, anteiso-C15)  (cytosol)
   Genes: SA40A_RS16770 or WP_001160192.1

96. anteisopentadecanoyl-Phosphatidylglycerophosphate phosphohydrolase, EC 3.1.3.27
   H2O + Phosphatidylglycerophosphate (12-methyl-tetradecanoyl, anteiso-C15) -> Phosphatidylglycerol (12-methyl-tetradecanoyl, anteiso-C15) + phosphate  (cytosol)
   Genes: (SA40A_RS10750 or WP_000154063.1) or (SA40A_RS18070 or WP_000948651.1)

97. anteisopentadecanoyl-CDPdiacylglycerol-serine O-phosphatidyltransferase, EC 2.7.8.8
   CDP-1,2-dianteisopentadecanoylglycerol (12-methyl-tetradecanoyl, anteiso-C15) + L-serine -> CMP + H+ + Phosphatidylserine (12-methyl-tetradecanoyl, anteiso-C15)  (cytosol)
   Genes: SA40A_RS20750

98. anteisopentadecanoyl-phosphatidylserine decarboxylase, EC 4.1.1.65
   H+ + Phosphatidylserine (12-methyl-tetradecanoyl, anteiso-C15) -> CO2 + Phosphatidylethanolamine (12-methyl-tetradecanoyl, anteiso-C15)  (cytosol)
   Genes: SA40A_RS14165

99. anteisoheptadecanoyl-glycerol-3-phosphate O-acyltransferase, EC 2.3.1.15
   fa12coa,Anteiso-C17:0 CoA Anteisoheptadecanoyl-CoA + Glycerol 3-phosphate -> 1-anteisoheptadecanoyl-sn-glycerol 3-phosphate (14-methyl-hexadecanoyl, anteiso-C17) + CoA  (cytosol)
   Genes: (WP_001272784.1 or SA40A_RS22040) or (SA40A_RS19790 and SA40A_RS13860)

100. anteisoheptadecanoyl-1-acylglycerol-3-phosphate O-acyltransferase, EC 2.3.1.51
   1-anteisoheptadecanoyl-sn-glycerol 3-phosphate (14-methyl-hexadecanoyl, anteiso-C17) + fa12coa,Anteiso-C17:0 CoA Anteisoheptadecanoyl-CoA -> CoA + 1,2-dianteisoheptadecanoyl-sn-glycerol 3-phosphate (14-methyl-hexadecanoyl, anteiso-C17)  (cytosol)
   Genes: WP_000965730.1 or SA40A_RS07255

101. anteisoheptadecanoyl-phosphatidate cytidylyltransferase, EC 2.7.7.41
   CTP + H+ + 1,2-dianteisoheptadecanoyl-sn-glycerol 3-phosphate (14-methyl-hexadecanoyl, anteiso-C17) -> CDP-1,2-dianteisoheptadecanoylglycerol (14-methyl-hexadecanoyl, anteiso-C17) + Diphosphate  (cytosol)
   Genes: SA40A_RS27975 or WP_000922422.1

102. anteisoheptadecanoyl-CDPdiacylglycerolsn-glycerol-3-phosphate 3-phosphatidyltransferase, EC 2.7.8.5
   CDP-1,2-dianteisoheptadecanoylglycerol (14-methyl-hexadecanoyl, anteiso-C17) + Glycerol 3-phosphate -> CMP + H+ + Phosphatidylglycerophosphate (14-methyl-hexadecanoyl, anteiso-C17)  (cytosol)
   Genes: SA40A_RS16770 or WP_001160192.1

103. anteisoheptadecanoyl-Phosphatidylglycerophosphate phosphohydrolase, EC 3.1.3.27
   H2O + Phosphatidylglycerophosphate (14-methyl-hexadecanoyl, anteiso-C17) -> Phosphatidylglycerol (14-methyl-hexadecanoyl, anteiso-C17) + phosphate  (cytosol)
   Genes: (WP_000154063.1 or SA40A_RS10750) or (SA40A_RS18070 or WP_000948651.1)

104. anteisoheptadecanoyl-CDPdiacylglycerol-serine O-phosphatidyltransferase, EC 2.7.8.8
   CDP-1,2-dianteisoheptadecanoylglycerol (14-methyl-hexadecanoyl, anteiso-C17) + L-serine -> CMP + H+ + Phosphatidylserine (14-methyl-hexadecanoyl, anteiso-C17)  (cytosol)
   Genes: SA40A_RS20750

Subsystem: Glycerophospholipid metabolism